Pyrimidine catabolism in Enterococcus faecium 9830565 4
Subsystem of AGORA2 Enterococcus faecium 9830565 4, a genome-scale metabolic model of Enterococcus faecium 9830565 4, version 2.01. It holds 7 reactions and 6 genes.

1. DCMP Deaminase, EC 3.5.4.12
   dCMP + Water + proton ⇌ dUMP + Ammonium  (cytosol)
   Genes: SGS_RS13775
   Rhea 22927; KEGG R01663; MetaNetX MNXR97185

2. Deoxycytidine Deaminase, EC 3.5.4.5
   Deoxycytidine + Water + proton → Deoxyuridine + Ammonium  (cytosol)
   Genes: SGS_RS04225
   Rhea 13436; KEGG R02485; MetaNetX MNXR97207

3. NAD dependent dihydoorotic acid dehydrogenase
   (S)-dihydroorotate + Nicotinamide adenine dinucleotide → proton + Nicotinamide adenine dinucleotide - reduced + Orotate  (cytosol)
   Genes: 1157437.3.2064_11.peg or 1157437.3.2065_10.peg

4. DUTP Diphosphatase, EC 3.6.1.-, 3.6.1.23, 3.6.1.9
   dUTP + Water → dUMP + proton + Diphosphate  (cytosol)
   Genes: SGS_RS03570
   Rhea 10251; KEGG R02100; MetaNetX MNXR97822

5. Cytidine Deaminase, EC 3.5.4.5
   Cytidine + Water + proton → Ammonium + Uridine  (cytosol)
   Genes: SGS_RS04225
   Rhea 16072; KEGG R01878; MetaNetX MNXR97039

6. Pyrimidine-Nucleoside Phosphorylase (Uracil), EC 2.4.2.2, 2.4.2.3
   hydrogenphosphate + Uridine ⇌ alpha-D-Ribose 1-phosphate + uracil  (cytosol)
   Genes: SGS_RS04215
   Rhea 24391; KEGG R01876; MetaNetX MNXR103377

7. pyrimidine nucleoside phosphorylase cytosine, EC 2.4.2.2
   cytosine + alpha-D-Ribose 1-phosphate ⇌ Cytidine + hydrogenphosphate  (cytosol)
   Genes: SGS_RS04215
   MetaNetX MNXR4547

Genes: SGS_RS04225, SGS_RS13775, 1157437.3.2064_11.peg, 1157437.3.2065_10.peg, SGS_RS03570, SGS_RS04215